Alternate Carbon Metabolism in an organism or community that the file does not name
Subsystem of Automatically generated model for Zebrafish-Skin-wt - Zebrafish-Skin-wt (SimonLammmm/ad-pd-retinoid), a genome-scale metabolic model of an organism or community that the file does not name. It holds 14 reactions.
The model file names no subsystems; reactions are grouped by the subsystem or pathway that their identifiers have in BiGG, VMH, KEGG or MetaCyc, so a group may be only a fragment of its pathway.

reaction | equation | compartment | EC | gene rule | PMID
L_LACDm: (S)-Lactate:ferricytochrome-c 2-oxidoreductase [mitochondria] | 2 Ferricytochrome c [mitochondrial inner membrane] + L-Lactate [mitochondrial matrix] → Pyruvate [mitochondrial matrix] + 2 H+ [mitochondrial matrix] + 2 Ferrocytochrome C [mitochondrial inner membrane] | several | - | - | -
UDPG4E: UDP-glucose 4-epimerase [cytosol] | UDPglucose ⇌ UDPgalactose | cytoplasm | 5.1.3.2 | - | -
ALCD1: methanol:NAD+ oxidoreductase [cytosol] | NAD+ + Methanol ⇌ NADH + Formaldehyde + H+ | cytoplasm | 1.1.1.244 | - | -
ALDD2x: Acetaldehyde:NAD+ oxidoreductase [cytosol] | H2O + NAD+ + Acetaldehyde → NADH + Acetate + H+ | cytoplasm | 1.2.1.5, 1.2.1.3 | - | -
ALDD2y: Acetaldehyde:NADP+ oxidoreductase [cytosol] | H2O + NADP+ + Acetaldehyde → NADPH + Acetate + H+ | cytoplasm | 1.2.1.5 | - | -
GLYK: ATP:glycerol 3-phosphotransferase [mitochondrial outer membrane] | ATP + Glycerol → ADP + Glycerol 3-phosphate | cytoplasm | 2.7.1.30 | - | -
PGMT: alpha-D-Glucose 1-phosphate 1,6-phosphomutase [cytosol] | D-Glucose 1-phosphate ⇌ Alpha-D-glucose 6 phosphate | cytoplasm | 5.4.2.2 | - | -
ALCD19: Glycerol:NAD+ oxidoreductase [cytosol] | NAD+ + Glycerol ⇌ NADH + H+ + D-Glyceraldehyde | cytoplasm | 1.1.1.21 | - | -
PPM: D-Ribose 1,5-phosphomutase [cytosol] | Alpha-D-Ribose 1-phosphate ⇌ Ribose 5-phosphate | cytoplasm | 5.4.2.2 | - | -
ACNML: N-Acetylneuraminate pyruvate-lyase (N-acetyl-D-mannosamine-forming) [cytosol] | N-Acetylneuraminate → Pyruvate + N-Acetyl-D-mannosamine | cytoplasm | 4.1.3.3 | - | -
AGDC: N-Acetyl-D-glucosamine-6-phosphate amidohydrolase [cytosol] | H2O + N-Acetyl-D-glucosamine 6-phosphate → Acetate + D-Glucosamine 6-phosphate | cytoplasm | 3.5.1.25 | - | -
G6PDA: D-glucosamine-6-phosphate aminohydrolase (ketol isomerizing); [cytosol] | H2O + D-Glucosamine 6-phosphate → Ammonia + D-Fructose 6-phosphate | cytoplasm | 3.5.99.6 | - | -
ALDD19xr: Phenylacetaldehyde:NAD+ oxidoreductase [cytosol] | H2O + NAD+ + Phenylacetaldehyde ⇌ NADH + H+ + Phenylacetic acid | cytoplasm | 1.2.1.5 | - | -
ALCD4: [Golgi membrane] | NADH + H+ + Butanal ⇌ NAD+ + 1-Butanol | cytoplasm | 1.1.1, 1.1.1.- | - | -